Pentose and glucuronate interconversions in Bacteroides sp 2 1 22
Subsystem of AGORA2 Bacteroides sp 2 1 22, a genome-scale metabolic model of Bacteroides sp 2 1 22, version 2.01. It holds 14 reactions and 16 genes.

1. arabinose-5-phosphate isomerase, EC 5.3.1.13
   D-ribulose 5-phosphate(2-) <-> D-Arabinose 5-phosphate  (cytosol)
   Genes: 469588.3.peg.350

2. altronate hydrolase, EC 4.2.1.7
   D-Altronate -> 2-Dehydro-3-deoxy-D-gluconate + H2O  (cytosol)
   Genes: 469588.3.peg.1585

3. 2-dehydro-3-deoxygluconokinase, EC 2.7.1.178, 2.7.1.45
   2-Dehydro-3-deoxy-D-gluconate + ATP -> 2-Dehydro-3-deoxy-D-gluconate 6-phosphate + ADP + H+  (cytosol)
   Genes: 469588.3.peg.1587

4. L-arabinose isomerase, EC 5.3.1.4
   L-arabinose <-> L-Ribulose  (cytosol)
   Genes: 469588.3.peg.2701

5. glucuronate isomerase (D-glucuronate), EC 5.3.1.12
   D-glucuronate <-> D-Fructuronate  (cytosol)
   Genes: 469588.3.peg.2104

6. Mannonate oxidoreductase, EC 1.1.1.57
   D-Mannonate + NAD+ <-> D-Fructuronate + H+ + NADH  (cytosol)
   Genes: 469588.3.peg.2515 or 469588.3.peg.3887

7. glucuronate isomerase (D-galacturonate), EC 5.3.1.12
   D-Galacturonate <-> D-Tagaturonate  (cytosol)
   Genes: 469588.3.peg.2104

8. tagaturonate reductase, EC 1.1.1.58
   D-Altronate + NAD+ <-> H+ + NADH + D-Tagaturonate  (cytosol)
   Genes: 469588.3.peg.2106

9. D-mannonate hydrolyase, EC 4.2.1.8
   D-Mannonate -> 2-Dehydro-3-deoxy-D-gluconate + H2O  (cytosol)
   Genes: 469588.3.peg.2514 or 469588.3.peg.3886

10. L-ribulose-5-phosphate 3-epimerase, EC 5.1.3.22, 5.-.-.-
   L-Ribulose 5-phosphate <-> L-Xylulose 5-phosphate  (cytosol)
   Genes: 469588.3.3168_38.peg

11. L-ribulose-phosphate 4-epimerase, EC 5.1.3.4
   L-Ribulose 5-phosphate <-> D-xylulose 5-phosphate(2-)  (cytosol)
   Genes: 469588.3.peg.2702

12. Rhamnulokinase, EC 2.7.1.5
   ATP + L-xylulose <-> ADP + H+ + L-Xylulose 1-phosphate  (cytosol)
   Genes: 469588.3.peg.1025

13. UDPglucoseNAD+ oxidoreductase, EC 1.1.1.22
   H2O + 2 NAD+ + UDPglucose <-> 3 H+ + 2 NADH + UDP-D-glucuronate  (cytosol)
   Genes: 469588.3.peg.2038 or 469588.3.peg.2116

14. xylose isomerase, EC 5.3.1.5
   aldehydo-D-xylose <-> D-xylulose  (cytosol)
   Genes: 469588.3.peg.2082